One subsystem of Vibrio cholerae O395 (ModelSEED/ProjectNotebooks), a genome-scale metabolic model of Vibrio cholerae O395: 12 reactions and 10 genes.
The model file names no subsystems; reactions are grouped by the subsystem or pathway that their identifiers have in BiGG, VMH, KEGG or MetaCyc, so a group may be only a fragment of its pathway.

1. ATP:pantothenate 4'-phosphotransferase, EC 2.7.1.33
   PAN + ATP <-> 4-phosphopantothenate + ADP  (cytosol)
   Genes: peg_3200

2. (R)-4'-Phosphopantothenate:L-cysteine ligase, EC 6.3.2.5, 6.3.2.51
   4-phosphopantothenate + L-Cysteine + ATP -> AMP + (R)-4'-Phosphopantothenoyl-L-cysteine + PPi  (cytosol)
   Genes: peg_3102

3. N-[(R)-4'-Phosphopantothenoyl]-L-cysteine carboxy-lyase, EC 4.1.1.36
   H+ + (R)-4'-Phosphopantothenoyl-L-cysteine -> Phosphopantetheine + CO2  (cytosol)
   Genes: peg_3102

4. [Acyl-carrier-protein] 4'-pantetheine-phosphohydrolase, EC 3.1.4.14
   ACP + H2O <-> Phosphopantetheine + apo-ACP  (cytosol)
   Genes: peg_616

5. ATP:pantetheine-4'-phosphate adenylyltransferase, EC 2.7.7.3
   Phosphopantetheine + ATP <-> PPi + Dephospho-CoA  (cytosol)
   Genes: peg_3108

6. ATP:dephospho-CoA 3'-phosphotransferase, EC 2.7.1.24
   ATP + Dephospho-CoA -> CoA + ADP  (cytosol)
   Genes: peg_2607

7. CoA:apo-[acyl-carrier-protein] pantetheinephosphotransferase, EC 2.7.8.-, 2.7.8.7
   apo-ACP + CoA <-> ACP + Adenosine 3-5-bisphosphate  (cytosol)
   Genes: peg_2635

8. phosphopantothenate-cysteine ligase, EC 6.3.2.5
   CTP + 4-phosphopantothenate + L-Cysteine -> (R)-4'-Phosphopantothenoyl-L-cysteine + CMP + PPi  (cytosol)
   Genes: peg_3102

9. 2,3-Dihydroxy-3-methylbutanoate:NADP+ oxidoreductase (isomerizing), EC 1.1.1.86
   H+ + NADPH + ALCTT <-> 2,3-Dihydroxy-isovalerate + NADP  (cytosol)
   Genes: peg_3065

10. 2,3-Dihydroxy-3-methylbutanoate hydro-lyase, EC 4.2.1.9
   2,3-Dihydroxy-isovalerate -> H2O + 3-Methyl-2-oxobutanoate  (cytosol)
   Genes: peg_3022

11. 5,10-Methylenetetrahydrofolate:3-methyl-2-oxobutanoate, EC 2.1.2.11
   5-10-Methylenetetrahydrofolate + H2O + 3-Methyl-2-oxobutanoate <-> Tetrahydrofolate + 2-Dehydropantoate  (cytosol)
   Genes: peg_970

12. (R)-Pantoate:NADP+ 2-oxidoreductase, EC 1.1.1.169
   Pantoate + NADP <-> H+ + 2-Dehydropantoate + NADPH  (cytosol)
   Genes: peg_3065 or peg_2505

Genes: peg_616, peg_2635, peg_970, peg_3200, peg_3102, peg_2607, peg_3108, peg_3065, peg_3022, peg_2505

Subsystem: Pantothenate and CoA biosynthesis